One carbon pool by folate in Saccharomyces cerevisiae S288C
Subsystem of The Consensus Genome-Scale Metabolic Model of Yeast (vttresearch/Comp2GPR), a genome-scale metabolic model of Saccharomyces cerevisiae S288C. It holds 12 reactions and 10 genes.

1. 5,10-methylenetetrahydrofolate reductase (NADPH) (r_0080), EC 1.5.1.20
   5,10-methylenetetrahydrofolate + H+ + NADPH => 5-methyltetrahydrofolate + NADP(+)  (cytoplasm)
   Genes: (MET13 [YGL125W] and MET12 [YPL023C]) or MET13 [YGL125W]
   Evidence: PMID 21623372
   Note: model.S(601,63) curated (PR #222)

2. methylenetetrahydrofolate dehydrogenase (NADP) (r_0732), EC 1.5.1.5, 3.5.4.9, 6.3.4.3
   5,10-methylenetetrahydrofolate + NADP(+) <=> 5,10-methenyl-THF + NADPH  (cytoplasm)
   Genes: ADE3 [YGR204W]

3. methenyltetrahydrofolate cyclohydrolase (r_0725), EC 1.5.1.5, 3.5.4.9, 6.3.4.3
   5,10-methenyl-THF + H2O <=> 10-formyl-THF + H+  (cytoplasm)
   Genes: ADE3 [YGR204W]

4. 5-formethyltetrahydrofolate cyclo-ligase (r_0084), EC 6.3.3.2
   5-formyltetrahydrofolic acid + ATP => 5,10-methenyl-THF + ADP + phosphate  (cytoplasm)
   Genes: FAU1 [YER183C]

5. formate-tetrahydrofolate ligase (r_0446), EC 1.5.1.5, 3.5.4.9, 6.3.4.3
   ATP + formate + THF => 10-formyl-THF + ADP + phosphate  (cytoplasm)
   Genes: ADE3 [YGR204W]
   Evidence: PMID 10871621, 1916088, 8852837

6. formate-tetrahydrofolate ligase (r_0447), EC 1.5.1.5, 3.5.4.9, 6.3.4.3
   ATP + formate + THF <=> 10-formyl-THF + ADP + phosphate  (mitochondrion)
   Genes: MIS1 [YBR084W]
   Evidence: PMID 10871621, 1916088, 8852837

7. methenyltetrahydrifikate cyclohydrolase (r_0724), EC 1.5.1.5, 3.5.4.9, 6.3.4.3
   5,10-methenyl-THF + H2O <=> 10-formyl-THF + H+  (mitochondrion)
   Genes: MIS1 [YBR084W]

8. methylenetetrahydrofolate dehydrogenase (NAD) (r_0731), EC 1.5.1.15
   5,10-methylenetetrahydrofolate + NAD => 5,10-methenyl-THF + NADH  (cytoplasm)
   Genes: MTD1 [YKR080W]

9. methylenetetrahydrofolate dehydrogenase (NADP) (r_0733), EC 1.5.1.5, 3.5.4.9, 6.3.4.3
   5,10-methylenetetrahydrofolate + NADP(+) <=> 5,10-methenyl-THF + NADPH  (mitochondrion)
   Genes: MIS1 [YBR084W]
   Evidence: PMID 10871621, 1916088, 8852837

10. tetrahydrofolate aminomethyltransferase (r_1030), EC 1.4.4.2, 1.8.1.4, 2.1.2.10
   5,10-methenyl-THF + H2O => 5-formyltetrahydrofolic acid + H+  (mitochondrion)
   Genes: GCV3 [YAL044C] and GCV1 [YDR019C] and LPD1 [YFL018C] and GCV2 [YMR189W]

11. 5-formethyltetrahydrofolate cyclo-ligase (r_1623)
   5-formyltetrahydrofolic acid + ATP => 5,10-methenyl-THF + ADP + phosphate  (mitochondrion)
   Genes: FAU1 [YER183C]

12. 5-formyltetrahydrofolate:10-formyltetrahydrofolate isomerase (r_1624)
   5-formyltetrahydrofolic acid + ATP + H2O => 10-formyl-THF + ADP + H+ + phosphate  (cytoplasm)
   Genes: FAU1 [YER183C]

Genes: MET13, MET12, FAU1, ADE3, MIS1, MTD1, GCV3, GCV1, LPD1, GCV2